Cardiolipin Biosynthesis CL(a-13:0/i-24:0/a-15:0/i-15:0)[rac] (SMP0586160)

Organism: Bos taurus
Category: Metabolite Pathway / Metabolic
Propagated by homology from SMP0493277

Description
Cardiolipin (CL) is an important component of the inner mitochondrial membrane where it constitutes about 20% of the total lipid composition. It is essential for the optimal function of numerous enzymes that are involved in mitochondrial energy metabolism (Wikipedia). Cardiolipin biosynthesis occurs mainly in the mitochondria, but there also exists an alternative synthesis route for CDP-diacylglycerol that takes place in the endoplasmic reticulum. This second route may supplement this pathway. All membrane-localized enzymes are coloured dark green in the image. First, dihydroxyacetone phosphate (or glycerone phosphate) from glycolysis is used by the cytosolic enzyme glycerol-3-phosphate dehydrogenase [NAD(+)] to synthesize sn-glycerol 3-phosphate. Second, the mitochondrial outer membrane enzyme glycerol-3-phosphate acyltransferase esterifies an acyl-group to the sn-1 position of sn-glycerol 3-phosphate to form 1-acyl-sn-glycerol 3-phosphate (lysophosphatidic acid or LPA). Third, the enzyme 1-acyl-sn-glycerol-3-phosphate acyltransferase converts LPA into phosphatidic acid (PA or 1,2-diacyl-sn-glycerol 3-phosphate) by esterifying an acyl-group to the sn-2 position of the glycerol backbone. PA is then transferred to the inner mitochondrial membrane to continue cardiolipin synthesis. Fourth, magnesium-dependent phosphatidate cytidylyltransferase catalyzes the conversion of PA into CDP-diacylglycerol. Fifth, CDP-diacylglycerol--glycerol-3-phosphate 3-phosphatidyltransferase synthesizes phosphatidylglycerophosphate (PGP). Sixth, phosphatidylglycerophosphatase and protein-tyrosine phosphatase dephosphorylates PGP to form phosphatidylglycerol (PG). Last, cardiolipin synthase catalyzes the synthesis of cardiolipin by transferring a phosphatidyl group from a second CDP-diacylglycerol to PG. It requires a divalent metal cation cofactor.

Reactions among these elements
1. Dihydroxyacetone phosphate + NADH => Glycerol 3-phosphate + NAD; enzyme: Glycerol-3-phosphate dehydrogenase [NAD(+)], cytoplasmic (GPD1)
2. Anteisotridecanoyl-CoA + Glycerol 3-phosphate => Coenzyme A + LysoPA(a-13:0/0:0); enzyme: Glycerol-3-phosphate acyltransferase
3. LysoPA(a-13:0/0:0) + Isotetracosanoyl-CoA => PA(a-13:0/i-24:0) + Coenzyme A; enzyme: 1-Acyl-sn-glycerol-3-phosphate acyltransferase epsilon
4. Cytidine triphosphate + PA(a-13:0/i-24:0) => Pyrophosphate + CDP-DG(a-13:0/i-24:0); enzyme: Phosphatidate cytidylyltransferase 2
5. CDP-DG(a-13:0/i-24:0) + Glycerol 3-phosphate => PGP(a-13:0/i-24:0) + Cytidine monophosphate; enzyme: CDP-diacylglycerol--glycerol-3-phosphate 3-phosphatidyltransferase, mitochondrial

Proteins
Glycerol-3-phosphate dehydrogenase [NAD(+)], cytoplasmic (GPD1, Q5EA88); Glycerol-3-phosphate dehydrogenase [NAD(+)], cytoplasmic (GPD1, Q2HJE6); Phosphatidate cytidylyltransferase 2 (CDS2, A0JNC1); CDP-diacylglycerol--glycerol-3-phosphate 3-phosphatidyltransferase, mitochondrial (PGS1, Q2KJ28); Glycerol-3-phosphate acyltransferase; 1-Acyl-sn-glycerol-3-phosphate acyltransferase epsilon; Phosphatidylglycerophosphatase and protein-tyrosine phosphatase 1; Cardiolipin synthase

Genes in the diagram
GPAM, AGPAT4, PTPMT1, CRLS1

Metabolites
Anteisotridecanoyl-CoA; CDP-DG(a-13:0/i-24:0); CDP-DG(a-15:0/i-15:0); Coenzyme A; Cytidine monophosphate; Cytidine triphosphate; Dihydroxyacetone phosphate; Glycerol 3-phosphate; Hydrogen Ion; Isotetracosanoyl-CoA; LysoPA(a-13:0/0:0); NAD; NADH; PA(a-13:0/i-24:0); PG(16:0/16:0); PGP(a-13:0/i-24:0); Phosphate; Pyrophosphate; Water

References
PMID 16305752, PMID 16276094, PMID 19393038